A KEGG organism pathway
Organism: Bacillus zhangzhouensis (Prokaryotes > Bacteria > Bacilli > Bacillus)
Projected from a reference pathway through KEGG orthologs, so not all of it need apply to this organism.
Only part of this genome's gene assignments is listed here.

## Reaction sequence 1
1. Sulfate => Adenylyl sulfate. ATP + Sulfate <=> Diphosphate + Adenylyl sulfate (R00529, EC 2.7.7.4). Catalysed by sulfate adenylyltransferase: sat (NF868_06815).
2. Adenylyl sulfate => 3'-Phosphoadenylyl sulfate. ATP + Adenylyl sulfate <=> ADP + 3'-Phosphoadenylyl sulfate (R00509, EC 2.7.1.25). Catalysed by adenylylsulfate kinase: cysC (NF868_06820).
3. 3'-Phosphoadenylyl sulfate => Sulfite. Thioredoxin + 3'-Phosphoadenylyl sulfate <=> Thioredoxin disulfide + Sulfite + Adenosine 3',5'-bisphosphate (R02021, EC 1.8.4.8). Catalysed by phosphoadenosine phosphosulfate reductase: NF868_06805.
4. Sulfite => Hydrogen sulfide. Hydrogen sulfide + 3 NADP+ + 3 H2O <=> Sulfite + 3 NADPH + 3 H+ (R00858, EC 1.8.1.2). Catalysed by sulfite reductase (NADPH) flavoprotein alpha-component: NF868_08055; sulfite reductase (NADPH) hemoprotein beta-component: cysI (NF868_08060).

## Further reactions
* Hydrogen sulfide => L-Cysteine. O-Acetyl-L-serine + Hydrogen sulfide <=> L-Cysteine + Acetate (R00897, EC 2.5.1.47). Catalysed by cysteine synthase: cysK (NF868_00450), cysK (NF868_12415).

## Other genes on the map
* NF868_03260: DoxX family protein [K16937; EC 1.8.5.2]

This pathway is Sulfur cycle - Bacillus zhangzhouensis.
KEGG pathway bzh01320
Class: Pathway map

Sulfur is one of the six most common chemical elements CHNOPS that constitute living organisms. This map shows a biogeochemical cycle of sulfur compounds and how different microorganisms are responsible for chemical transformations under different environments including atmospheric, hydrospheric and lithospheric environments. Details of chemical reactions and responsible enzymes are shown in map00920 for Sulfur metabolism. Here chemical transformations are represented by KEGG modules, including sulfur reduction from elemental sulfur to hydrogen sulfide by sulfur-reducing bacteria and archaea, sulfide oxidation from hydrogen sulfide to elemental sulfur by sulfur-oxidizing phototrophs, sulfur oxidataion from thiosulfate to sulfate by sulfur-oxidizing chemotrophs, dissimilatory sulfate reduction by sulfate-reducing bacteria and archaea, and assimilatory sulfate reduction by both prokaryotes and eukaryotes excluding animals.

## Modules complete in this genome
* Cysteine biosynthesis, serine => cysteine (M00021)
* Assimilatory sulfate reduction, sulfate => H2S (M00176)
